MAGs_co_8030 (ParkinsonLab/ChickenGIT_modeling): sucrose degradation II (sucrose synthase)
Organism: an organism or community that the file does not name
5 reactions and 1 gene.

- Glucose-1-phosphate <-> D-glucose-6-phosphate in the cytosol. alpha-D-Glucose 1-phosphate 1,6-phosphomutase (EC 5.4.2.2, 2.7.5.1), encoded by MAGs_co_8030_fna5_6512_5205. KEGG R08639; MetaNetX MNXR102548.
- Ribose 1-phosphate <-> ribose-5-phosphate in the cytosol. D-Ribose 1,5-phosphomutase (EC 5.4.2.2, 2.7.5.1), encoded by MAGs_co_8030_fna5_6512_5205. MetaNetX MNXR106810.
- alpha-D-Hexose 1-phosphate <-> alpha-D-Hexose 6-phosphate in the cytosol. alpha-D-Hexose 1-phosphate 1,6-phosphomutase (EC 5.4.2.2, 2.7.5.1), encoded by MAGs_co_8030_fna5_6512_5205. KEGG R03319; MetaNetX MNXR108091.
- Glucose-1-phosphate <-> beta-D-Glucose 6-phosphate in the cytosol. alpha-D-glucose 1,6-phosphomutase (EC 5.4.2.2, 2.7.5.1), encoded by MAGs_co_8030_fna5_6512_5205.
- Ribose 1-phosphate <-> alpha-D-Ribose 5-phosphate in the cytosol. D-Ribose 1,5-phosphomutase (EC 5.4.2.2, 2.7.5.1), encoded by MAGs_co_8030_fna5_6512_5205.